One subsystem of Path2Models BMID000000141226, a genome-scale metabolic model of Desulfovibrio aespoeensis (strain ATCC 700646 / DSM 10631 / Aspo-2): 19 reactions and 26 genes.
The model assigns no subsystems; reactions are grouped by the KEGG pathway of their KEGG reaction, so a group may be only a fragment of its pathway. Arrows are two-way because the pipeline did not curate directions.

1. ATP:L-aspartate 4-phosphotransferase, EC 2.7.2.4
   ATP + L-aspartate(1-) <=> 4-phosphonato-L-aspartic acid(2-) + ADP  (intracellular)
   Genes: Daes_1743 or MetaCyc_GH9Z_1775_MONOMER
   KEGG R00480

2. L-Aspartate-4-semialdehyde:NADP+ oxidoreductase (phosphorylating), EC 1.2.1.11
   H(+) + 4-phosphonato-L-aspartic acid(2-) + NADPH <=> L-aspartate 4-semialdehyde + NADP(+) + phosphate  (intracellular)
   Genes: Daes_1313 or MetaCyc_GH9Z_1337_MONOMER
   KEGG R02291

3. L-Homoserine:NAD+ oxidoreductase, EC 1.1.1.3
   H(+) + NADH(2-) + L-aspartate 4-semialdehyde <=> L-homoserine zwitterion + NAD(+)  (intracellular)
   Genes: Daes_1439
   KEGG R01773

4. L-homoserine:NADP+ oxidoreductase, EC 1.1.1.3
   H(+) + L-aspartate 4-semialdehyde + NADPH <=> L-homoserine zwitterion + NADP(+)  (intracellular)
   Genes: Daes_1439 or MetaCyc_GH9Z_1466_MONOMER
   KEGG R01775

5. 2,3,4,5-Tetrahydrodipicolinate:NADP+ oxidoreductase, EC 1.3.1.26
   H(+) + NADPH + (S)-2,3-dihydrodipicolinate <=> (S)-2,3,4,5-tetrahydrodipicolinate(2-) + NADP(+)  (intracellular)
   Genes: Daes_1806
   KEGG R04199

6. LL-2,6-diaminoheptanedioate:2-oxoglutarate aminotransferase, EC 2.6.1.83
   H(+) + H2O + (S)-2,3,4,5-tetrahydrodipicolinate(2-) + L-glutamate <=> 2-oxoglutarate + (2S,6S)-2,6-diaminopimelic acid dizwitterion  (intracellular)
   Genes: Daes_1551 or MetaCyc_GH9Z_1578_MONOMER
   KEGG R07613

7. N-Succinyl-LL-2,6-diaminoheptanedioate amidohydrolase, EC 3.5.1.18
   succinate(2-) + (2S,6S)-2,6-diaminopimelic acid dizwitterion <=> N-(3-carboxylatopropionyl)-LL-2,6-diaminopimelate(2-) + H2O  (intracellular)
   Genes: Daes_1492 or MetaCyc_GH9Z_1519_MONOMER
   KEGG R02734

8. LL-2,6-Diaminoheptanedioate 2-epimerase, EC 5.1.1.7
   (2S,6S)-2,6-diaminopimelic acid dizwitterion <=> meso-2,6-diaminopimelic acid dizwitterion  (intracellular)
   Genes: Daes_0600 or MetaCyc_GH9Z_604_MONOMER
   KEGG R02735

9. meso-2,6-diaminoheptanedioate carboxy-lyase (L-lysine-forming), EC 4.1.1.20
   H(+) + meso-2,6-diaminopimelic acid dizwitterion <=> CO(2) + L-lysinium(1+)  (intracellular)
   Genes: Daes_1542 or MetaCyc_GH9Z_1569_MONOMER
   KEGG R00451

10. N6-(L-1,3-Dicarboxypropyl)-L-lysine:NAD+ oxidoreductase (L-lysine-forming), EC 1.5.1.7
   H2O + L-saccharopine + NAD(+) <=> H(+) + NADH(2-) + 2-oxoglutarate + L-lysinium(1+)  (intracellular)
   Genes: Daes_0893
   KEGG R00715

11. L-2-aminoadipate:2-oxoglutarate aminotransferase, EC 2.6.1.39
   2-oxoglutarate + L-2-aminoadipate <=> 2-oxoadipate(2-) + L-glutamate  (intracellular)
   Genes: Daes_2061
   KEGG R01939

12. acetyl-CoA:2-oxoglutarate C-acetyltransferase (thioester-hydrolysing, carboxymethyl forming), EC 2.3.3.14, 4.1.3.21
   H2O + 2-oxoglutarate + acetyl-CoA(4-) <=> H(+) + (2R)-homocitrate + CoA  (intracellular)
   Genes: Daes_1020
   KEGG R00271

13. 2-Hydroxybutane-1,2,4-tricarboxylate hydro-lyase, EC 4.2.1.114, 4.2.1.36, 4.2.1.79
   H2O + but-1-ene-1,2,4-tricarboxylate <=> (2R)-homocitrate  (intracellular)
   Genes: Daes_3038
   KEGG R03444

14. 2,3,4,5-Tetrahydrodipicolinate:NAD+ oxidoreductase, EC 1.3.1.26
   H(+) + NADH(2-) + (S)-2,3-dihydrodipicolinate <=> (S)-2,3,4,5-tetrahydrodipicolinate(2-) + NAD(+)  (intracellular)
   Genes: Daes_1806
   KEGG R04198

15. R04336, EC 3.5.99.-
   H(+) + H2O + (S)-2,3,4,5-tetrahydrodipicolinate(2-) <=> (S)-2-amino-6-oxopimelate  (intracellular)
   KEGG R04336

16. UDP-N-acetylmuramoyl-L-alanyl-D-glutamate:(L)-meso-2,6-diaminoheptanedioate gamma-ligase (ADP-forming), EC 6.3.2.13
   H(+) + UDP-N-acetylmuramoyl-L-alanyl-D-gamma-glutamyl-meso-2,6-diaminoheptanedioate(4-) + ADP + phosphate <=> ATP + meso-2,6-diaminopimelic acid dizwitterion + UDP-N-acetylmuramoyl-L-alanyl-D-glutamate(4-)  (intracellular)
   Genes: Daes_2775 or MetaCyc_GH9Z_2831_MONOMER
   KEGG R02788

17. L-aspartate-4-semialdehyde hydro-lyase [adding pyruvate and cyclizing; (2S,4S)-4-hydroxy-2,3,4,5-tetrahydrodipicolinate-forming], EC 4.3.3.-, 4.3.3.7
   pyruvate + L-aspartate 4-semialdehyde <=> H(+) + H2O + (4S)-4-hydroxy-2,3,4,5-tetrahydro-(2S)-dipicolinate  (intracellular)
   Genes: Daes_1483 or MetaCyc_GH9Z_1510_MONOMER
   KEGG R10147

18. UDP-N-acetylmuramoyl-L-alanyl-D-glutamyl-meso-2,6-diaminoheptanedioate:D-alanyl-D-alanine ligase(ADP-forming), EC 6.3.2.10, 6.3.2.15
   H(+) + UDP-N-acetylmuramoyl-L-alanyl-D-glutamyl-6-carboxy-L-lysyl-D-alanyl-D-alanine + ADP + phosphate <=> UDP-N-acetylmuramoyl-L-alanyl-D-gamma-glutamyl-meso-2,6-diaminoheptanedioate(4-) + ATP + D-alanyl-D-alanine  (intracellular)
   Genes: Daes_2776 or MetaCyc_GH9Z_2832_MONOMER
   KEGG R04617

19. Homoisocitrate hydro-lyase, EC 4.2.1.114, 4.2.1.36
   H2O + but-1-ene-1,2,4-tricarboxylate <=> (1R,2S)-homoisocitrate  (intracellular)
   Genes: MetaCyc_GH9Z_1950_MONOMER
   KEGG R04371

Genes: Daes_1743, MetaCyc_GH9Z_1775_MONOMER, Daes_1313, MetaCyc_GH9Z_1337_MONOMER, Daes_1439, MetaCyc_GH9Z_1466_MONOMER, Daes_1551, MetaCyc_GH9Z_1578_MONOMER, Daes_2776, MetaCyc_GH9Z_2832_MONOMER, Daes_1483, MetaCyc_GH9Z_1510_MONOMER, Daes_1806, Daes_1492, MetaCyc_GH9Z_1519_MONOMER, Daes_0600, MetaCyc_GH9Z_604_MONOMER, Daes_1542, MetaCyc_GH9Z_1569_MONOMER, Daes_0893, Daes_2061, Daes_1020, Daes_2775, MetaCyc_GH9Z_2831_MONOMER, Daes_3038, MetaCyc_GH9Z_1950_MONOMER

Subsystem: Lysine biosynthesis